Phenylalanine, tyrosine and tryptophan biosynthesis in Saccharomyces cerevisiae S288C
Subsystem of Model Exported from COBRA Toolbox (hongzhonglu/yeast_GEM_multi_omics_analysis), a genome-scale metabolic model of Saccharomyces cerevisiae S288C. It holds 20 reactions and 14 genes.

1. 2-deoxy-D-arabino-heptulosonate 7-phosphate synthetase (r_0020)
   D-erythrose 4-phosphate + H2O + phosphoenolpyruvate → 7-phospho-2-dehydro-3-deoxy-D-arabino-heptonic acid + phosphate  (cytoplasm)
   Genes: ARO3 or ARO4

2. 3-dehydroquinate synthase (r_0040)
   7-phospho-2-dehydro-3-deoxy-D-arabino-heptonic acid → 3-dehydroquinate + phosphate  (cytoplasm)
   Genes: ARO1

3. 3-dehydroquinate dehydratase (r_0039)
   3-dehydroquinate → 3-dehydroshikimate + H2O  (cytoplasm)
   Genes: ARO1

4. shikimate dehydrogenase (r_0996)
   3-dehydroshikimate + H+ + NADPH → NADP(+) + shikimate  (cytoplasm)
   Genes: ARO1

5. prephenate dehydrogenase (NADP) (r_0939)
   NADP(+) + prephenate → 3-(4-hydroxyphenyl)pyruvate + CO2 + NADPH  (cytoplasm)
   Genes: TYR1

6. tyrosine transaminase (r_2119)
   3-(4-hydroxyphenyl)pyruvate + L-alanine ⇌ L-tyrosine + pyruvate  (cytoplasm)
   Genes: ARO9

7. phenylalanine transaminase (r_2117)
   L-phenylalanine + pyruvate ⇌ keto-phenylpyruvate + L-alanine  (cytoplasm)
   Genes: ARO9
   Note: MetaNetX ID curated (PR #220) | KEGG ID curated (PR #220)

8. phenylalanine transaminase (r_0851)
   2-oxoglutarate + L-phenylalanine ⇌ keto-phenylpyruvate + L-glutamate  (cytoplasm)
   Genes: ARO8
   Note: MetaNetX ID curated (PR #220)

9. tryptophan transaminase (r_2118)
   keto-phenylpyruvate + L-tryptophan → indole-3-pyruvate + L-phenylalanine  (cytoplasm)
   Genes: ARO9

10. shikimate kinase (r_0997)
   ATP + shikimate → 3-phosphoshikimic acid + ADP + H+  (cytoplasm)
   Genes: ARO1

11. 3-phosphoshikimate 1-carboxyvinyltransferase (r_0065)
   3-phosphoshikimic acid + phosphoenolpyruvate → 5-O-(1-carboxyvinyl)-3-phosphoshikimic acid + phosphate  (cytoplasm)
   Genes: ARO1

12. chorismate synthase (r_0279)
   5-O-(1-carboxyvinyl)-3-phosphoshikimic acid → chorismate + phosphate  (cytoplasm)
   Genes: ARO2

13. anthranilate synthase (r_0203)
   chorismate + L-glutamine → anthranilate + H+ + L-glutamate + pyruvate  (cytoplasm)
   Genes: TRP2 and TRP3

14. anthranilate phosphoribosyltransferase (r_0202)
   anthranilate + PRPP → diphosphate + N-(5-phospho-beta-D-ribosyl)anthranilate  (cytoplasm)
   Genes: TRP4

15. phosphoribosylanthranilate isomerase (r_0913)
   N-(5-phospho-beta-D-ribosyl)anthranilate → 1-(2-carboxyphenylamino)-1-deoxy-D-ribulose 5-phosphate  (cytoplasm)
   Genes: TRP1

16. indole-3-glycerol-phosphate synthase (r_0566)
   1-(2-carboxyphenylamino)-1-deoxy-D-ribulose 5-phosphate + H+ → 1-C-(indol-3-yl)glycerol 3-phosphate + CO2 + H2O  (cytoplasm)
   Genes: TRP3

17. tryptophan synthase (indoleglycerol phosphate) (r_1055)
   1-C-(indol-3-yl)glycerol 3-phosphate + L-serine → glyceraldehyde 3-phosphate + H2O + L-tryptophan  (cytoplasm)
   Genes: TRP5

18. tryptophan transaminase (r_1056)
   2-oxoglutarate + L-tryptophan → indole-3-pyruvate + L-glutamate  (cytoplasm)
   Genes: ARO8

19. chorismate mutase (r_0278)
   chorismate → prephenate  (cytoplasm)
   Genes: ARO7

20. prephenate dehydratase (r_0938)
   H+ + prephenate → CO2 + H2O + keto-phenylpyruvate  (cytoplasm)
   Genes: PHA2
   Note: MetaNetX ID curated (PR #220)